Exopolysaccharide biosynthesis - Pseudomonas aeruginosa PA38182
KEGG pathway paeu00543
Organism: Pseudomonas aeruginosa PA38182 (Prokaryotes > Bacteria > other Gammaproteobacteria > Pseudomonas)
The steps and any description are KEGG's general ones. This genome's genes are matched to them by orthology.
Only part of this genome's gene assignments is listed here.
Class: Metabolism > Glycan biosynthesis and metabolism

[Genes]
- BN889_02304: acetyltransferase [K00640; EC 2.3.1.30]
- cysE (BN889_04243): O-acetylserine synthase [K00640; EC 2.3.1.30]
- BN889_03911: alginate biosynthesis protein Alg8 [K19290; EC 2.4.1.33]
- alg44_1 (BN889_03912): alginate biosynthesis protein Alg44 [K19291; EC 2.4.1.33]
- algX (BN889_03917): alginate biosynthesis protein AlgX [K19293]
- algI (BN889_03919): alginate O-acetyltransferase complex protein AlgI [K19294]
- algJ (BN889_03920): alginate O-acetyltransferase complex protein AlgJ [K19295]
- algF (BN889_03921): alginate O-acetyltransferase complex protein AlgF [K19296]
- pslH (BN889_02440): polysaccharide biosynthesis protein PslH [K21001]
- pslC (BN889_02435): polysaccharide biosynthesis protein PslC [K25205]
